GCA_001077535.2 (dienerlab/2026_strain_course): PWY-8140
Organism: an organism or community that the file does not name
5 reactions and 12 genes.

1. glutamine racemase, EC 5.1.1.10, 5.1.1.1
   L-Glutamine ⇌ D-Glutamine  (cytosol)
   Genes: CP011968_1_1571 or CP011968_1_1866 or CP011968_1_1967 or CP011968_1_2205 or CP011968_1_2657 or CP011968_1_2695 or CP011968_1_2929 or CP011968_1_3361 or CP011968_1_3386 or CP011968_1_3504 or CP011968_1_497 or CP011968_1_506
   KEGG R00579; MetaNetX MNXR106589

2. serine racemase, EC 5.1.1.10, 5.1.1.1
   L-Serine ⇌ D-Serine  (cytosol)
   Genes: CP011968_1_1571 or CP011968_1_1866 or CP011968_1_1967 or CP011968_1_2205 or CP011968_1_2657 or CP011968_1_2695 or CP011968_1_2929 or CP011968_1_3361 or CP011968_1_3386 or CP011968_1_3504 or CP011968_1_497 or CP011968_1_506
   KEGG R00589; MetaNetX MNXR104348

3. ornithine racemase, EC 5.1.1.10, 5.1.1.1
   Ornithine ⇌ D-Ornithine  (cytosol)
   Genes: CP011968_1_1571 or CP011968_1_1866 or CP011968_1_1967 or CP011968_1_2205 or CP011968_1_2657 or CP011968_1_2695 or CP011968_1_2929 or CP011968_1_3361 or CP011968_1_3386 or CP011968_1_3504 or CP011968_1_497 or CP011968_1_506
   KEGG R00672; MetaNetX MNXR106636

4. 2-Amino-3-mercaptopropionic acid racemase, EC 5.1.1.10, 5.1.1.1
   L-Cysteine ⇌ D-Cysteine  (cytosol)
   Genes: CP011968_1_1571 or CP011968_1_1866 or CP011968_1_1967 or CP011968_1_2205 or CP011968_1_2657 or CP011968_1_2695 or CP011968_1_2929 or CP011968_1_3361 or CP011968_1_3386 or CP011968_1_3504 or CP011968_1_497 or CP011968_1_506
   KEGG R00903; MetaNetX MNXR106740

5. amino-acid racemase, EC 5.1.1.10, 5.1.1.1
   L-Amino acid ⇌ D-Amino acid  (cytosol)
   Genes: CP011968_1_1571 or CP011968_1_1866 or CP011968_1_1967 or CP011968_1_2205 or CP011968_1_2657 or CP011968_1_2695 or CP011968_1_2929 or CP011968_1_3361 or CP011968_1_3386 or CP011968_1_3504 or CP011968_1_497 or CP011968_1_506
   KEGG R01265; MetaNetX MNXR106895